(5Z)-dodecenoate biosynthesis I in an organism or community that the file does not name
Subsystem of L_lactis_310 (DriesClose/Validation-PaRMMoSaHN), a genome-scale metabolic model of an organism or community that the file does not name. It holds 45 reactions and 6 genes.

1. Dodecanoyl-[acyl-carrier protein]:malonyl-CoA C-acyltransferase(decarboxylating, oxoacyl- and enoyl-reducing) (rxn05324_c0), EC 1.3.1.9
   H+ + NADH + (2E)-Dodecenoyl-[acp] -> NAD + Dodecanoyl-ACP  (cytosol)
   Genes: MAHDIM_03195 or MAHDIM_04390
   KEGG R04724; MetaNetX MNXR109080

2. dodecanoyl-[acyl-carrier-protein]:malonyl-[acyl-carrier-protein] C-acyltransferase (decarboxylating) (rxn05345_c0), EC 2.3.1.180
   H+ + Dodecanoyl-ACP + Malonyl-acyl-carrierprotein- -> CO2 + 3-oxotetradecanoyl-acp + ACP  (cytosol)
   Genes: MAHDIM_04390 or MAHDIM_04605 or MAHDIM_04625
   KEGG R04726; MetaNetX MNXR109082

3. (3R)-3-Hydroxybutanoyl-[acyl-carrier-protein] hydro-lyase (rxn05329_c0), EC 4.2.1.59, 4.2.1.58, 4.2.1.60, 4.2.1.61
   (R)-3-Hydroxybutanoyl-[acyl-carrier protein] -> H2O + But-2-enoyl-[acyl-carrier protein]  (cytosol)
   Genes: MAHDIM_03190 or MAHDIM_04635
   KEGG R04428; MetaNetX MNXR94886

4. Butyryl-[acyl-carrier protein]:malonyl-CoA C-acyltransferase(decarboxylating, oxoacyl- and enoyl-reducing) (rxn05322_c0), EC 1.3.1.9
   H+ + NADH + But-2-enoyl-[acyl-carrier protein] -> NAD + Butyryl-ACP  (cytosol)
   Genes: MAHDIM_03195 or MAHDIM_04390
   KEGG R04429; MetaNetX MNXR108883

5. butyryl-[acyl-carrier protein]:malonyl-[acyl-carrier-protein] C-acyltransferase (decarboxylating) (rxn05346_c0), EC 2.3.1.180
   H+ + Butyryl-ACP + Malonyl-acyl-carrierprotein- -> CO2 + 3-Oxohexanoyl-[acp] + ACP  (cytosol)
   Genes: MAHDIM_04390 or MAHDIM_04605 or MAHDIM_04625
   KEGG R04952; MetaNetX MNXR109245

6. 3-hydroxyacyl-[acyl-carrier-protein] dehydratase (n-C4:0) (rxn07981_c0), EC 4.2.1.59, 4.2.1.58, 4.2.1.60, 4.2.1.61
   (R)-3-Hydroxyacyl-[acyl-carrier protein] <-> H2O + But-2-enoyl-[acyl-carrier protein]  (cytosol)
   Genes: MAHDIM_03190 or MAHDIM_04635

7. (3R)-3-Hydroxybutanoyl-[acyl-carrier-protein] hydro-lyase (rxn05330_c0), EC 4.2.1.59, 4.2.1.58, 4.2.1.60, 4.2.1.61
   D-3-Hydroxyhexanoyl-[acp] <-> H2O + (2E)-Hexenoyl-[acp]  (cytosol)
   Genes: MAHDIM_03190 or MAHDIM_04390 or MAHDIM_04635
   KEGG R04954; MetaNetX MNXR94887

8. Hexanoyl-[acyl-carrier protein]:malonyl-CoA C-acyltransferase(decarboxylating, oxoacyl- and enoyl-reducing) (rxn05326_c0), EC 1.3.1.9
   H+ + NADH + (2E)-Hexenoyl-[acp] -> NAD + Hexanoyl-ACP  (cytosol)
   Genes: MAHDIM_03195 or MAHDIM_04390
   KEGG R04955; MetaNetX MNXR109246

9. hexanoyl-[acyl-carrier protein]:malonyl-[acyl-carrier-protein] C-acyltransferase (decarboxylating) (rxn05350_c0), EC 2.3.1.180
   H+ + Hexanoyl-ACP + Malonyl-acyl-carrierprotein- -> CO2 + 3-oxooctanoyl-acp + ACP  (cytosol)
   Genes: MAHDIM_04390 or MAHDIM_04605 or MAHDIM_04625
   KEGG R04957; MetaNetX MNXR109248

10. (3R)-3-Hydroxypalmitoyl-[acyl-carrier-protein] hydro-lyase (rxn05332_c0), EC 4.2.1.59, 4.2.1.58, 4.2.1.60, 4.2.1.61
   R-3-hydroxypalmitoyl-acyl-carrierprotein- <-> H2O + (2E)-Hexadecenoyl-[acp]  (cytosol)
   Genes: MAHDIM_03190 or MAHDIM_04390 or MAHDIM_04635
   KEGG R04544; MetaNetX MNXR94881

11. Hexadecanoyl-[acyl-carrier protein]:malonyl-CoA C-acyltransferase(decarboxylating, oxoacyl- and enoyl-reducing) (rxn05328_c0), EC 1.3.1.9
   H+ + NADH + (2E)-Hexadecenoyl-[acp] -> NAD + hexadecanoyl-acp  (cytosol)
   Genes: MAHDIM_03195 or MAHDIM_04390
   KEGG R04969; MetaNetX MNXR109258

12. trans hexadecenoyl-[acp] reductase (rxn08392_c0), EC 1.3.1.9
   H+ + NADH + (2E)-Hexadecenoyl-[acp] -> NAD + Palmitoyl-ACP  (cytosol)
   Genes: MAHDIM_03195

13. 3-oxoacyl-[acyl-carrier-protein] synthase (n-C18:0) (rxn08001_c0), EC 2.3.1.179, 2.3.1.41
   H+ + Malonyl-acyl-carrierprotein- + Palmitoyl-ACP -> CO2 + ACP + 3-Oxooctadecanoyl-[acyl-carrier protein]  (cytosol)
   Genes: MAHDIM_04625

14. (3R)-3-Hydroxybutanoyl-[acyl-carrier-protein] hydro-lyase (rxn05333_c0), EC 4.2.1.59, 4.2.1.58, 4.2.1.60, 4.2.1.61
   (R)-3-Hydroxydecanoyl-[acyl-carrier protein] <-> H2O + (2E)-Decenoyl-[acp]  (cytosol)
   Genes: MAHDIM_03190 or MAHDIM_04390 or MAHDIM_04635
   KEGG R04535; MetaNetX MNXR94876

15. Decanoyl-[acyl-carrier protein]:malonyl-CoA C-acyltransferase(decarboxylating, oxoacyl- and enoyl-reducing) (rxn05327_c0), EC 1.3.1.9
   H+ + NADH + (2E)-Decenoyl-[acp] -> NAD + Decanoyl-ACP  (cytosol)
   Genes: MAHDIM_03195 or MAHDIM_04390
   KEGG R04961; MetaNetX MNXR109252

16. Decanoyl-[acyl-carrier protein]:malonyl-[acyl-carrier-protein] C-acyltransferase (decarboxylating) (rxn05348_c0), EC 2.3.1.180
   H+ + Decanoyl-ACP + Malonyl-acyl-carrierprotein- -> CO2 + 3-oxododecanoyl-acp + ACP  (cytosol)
   Genes: MAHDIM_04390 or MAHDIM_04605 or MAHDIM_04625
   KEGG R04963; MetaNetX MNXR109254

17. (3R)-3-Hydroxybutanoyl-[acyl-carrier-protein] hydro-lyase (rxn05334_c0), EC 4.2.1.59, 4.2.1.58, 4.2.1.60, 4.2.1.61
   (R)-3-Hydroxyoctanoyl-[acyl-carrier protein] -> H2O + (2E)-Octenoyl-[acp]  (cytosol)
   Genes: MAHDIM_03190 or MAHDIM_04390 or MAHDIM_04635
   KEGG R04537; MetaNetX MNXR94888

18. Octanoyl-[acyl-carrier protein]:malonyl-CoA C-acyltransferase(decarboxylating, oxoacyl- and enoyl-reducing) (rxn05325_c0), EC 1.3.1.9
   H+ + NADH + (2E)-Octenoyl-[acp] -> NAD + Octanoyl-ACP  (cytosol)
   Genes: MAHDIM_03195 or MAHDIM_04390
   KEGG R04958; MetaNetX MNXR109249

19. Octanoyl-[acyl-carrier protein]:malonyl-[acyl-carrier-protein] C-acyltransferase (decarboxylating) (rxn05343_c0), EC 2.3.1.180
   H+ + Octanoyl-ACP + Malonyl-acyl-carrierprotein- -> CO2 + 3-oxodecanoyl-acp + ACP  (cytosol)
   Genes: MAHDIM_04390 or MAHDIM_04605 or MAHDIM_04625
   KEGG R04960; MetaNetX MNXR109251

20. (3R)-3-Hydroxypalmitoyl-[acyl-carrier-protein] hydro-lyase (rxn05335_c0), EC 4.2.1.59, 4.2.1.58, 4.2.1.60, 4.2.1.61
   HMA <-> H2O + (2E)-Tetradecenoyl-[acp]  (cytosol)
   Genes: MAHDIM_03190 or MAHDIM_04390 or MAHDIM_04635
   KEGG R04568; MetaNetX MNXR94879

21. Tetradecanoyl-[acyl-carrier protein]:malonyl-CoA C-acyltransferase(decarboxylating, oxoacyl- and enoyl-reducing) (rxn05323_c0), EC 1.3.1.9
   H+ + NADH + (2E)-Tetradecenoyl-[acp] -> NAD + Myristoyl-ACP  (cytosol)
   Genes: MAHDIM_03195 or MAHDIM_04390
   KEGG R04966; MetaNetX MNXR109255

22. Tetradecanoyl-[acyl-carrier protein]:malonyl-[acyl-carrier-protein] C-acyltransferase (decarboxylating) (rxn05344_c0), EC 2.3.1.180
   H+ + Myristoyl-ACP + Malonyl-acyl-carrierprotein- -> CO2 + 3-oxohexadecanoyl-acp + ACP  (cytosol)
   Genes: MAHDIM_04390 or MAHDIM_04605 or MAHDIM_04625
   KEGG R04968; MetaNetX MNXR109257

23. acyl-[acyl-carrier-protein]:NAD+ oxidoreductase (rxn05994_c0), EC 1.3.1.9
   H+ + NADH + trans-2,3-Dehydroacyl-[acyl-carrier protein] -> NAD + Acyl-[acyl-carrier protein]  (cytosol)
   Genes: MAHDIM_03195
   KEGG R01403; MetaNetX MNXR106970

24. (3R)-3-Hydroxypalmitoyl-[acyl-carrier protein] hydro-lyase (rxn06698_c0), EC 4.2.1.59, 4.2.1.58, 4.2.1.60, 4.2.1.61
   R-3-hydroxypalmitoyl-acyl-carrierprotein- <-> H2O + 2-Hexadecenoyl-[acyl-carrier protein]  (cytosol)
   Genes: MAHDIM_03190 or MAHDIM_04635

25. rxn07579 (rxn07579_c0), EC 1.3.1.9
   H+ + NADH + (2E)-Octadecenoyl-[acp] -> NAD + Stearoyl-[acyl-carrier protein]  (cytosol)
   Genes: MAHDIM_03195
   KEGG R07765; MetaNetX MNXR111353

26. 3-hydroxyacyl-[acyl-carrier-protein] dehydratase (n-C12:1) (rxn07976_c0), EC 4.2.1.59, 4.2.1.58, 4.2.1.60, 4.2.1.61
   (R)-3-hydroxy-cis-dodec-5-enoyl-[acyl-carrier protein] -> H2O + trans-3-cis-5-dodecenoyl-[acyl-carrier protein]  (cytosol)
   Genes: MAHDIM_03190 or MAHDIM_04635

27. enoyl-[acyl-carrier-protein] reductase (NADH) (n-C12:1) (rxn08386_c0), EC 1.3.1.9
   H+ + NADH + trans-3-cis-5-dodecenoyl-[acyl-carrier protein] <-> NAD + cis-dodec-5-enoyl-[acyl-carrier protein]  (cytosol)
   Genes: MAHDIM_03195

28. 3-oxoacyl-[acyl-carrier-protein] synthase (n-C14:1) (rxn07998_c0), EC 2.3.1.179, 2.3.1.41
   H+ + Malonyl-acyl-carrierprotein- + cis-dodec-5-enoyl-[acyl-carrier protein] -> CO2 + ACP + 3-oxo-cis-myristol-7-eoyl-[acyl-carrier protein]  (cytosol)
   Genes: MAHDIM_04625

29. 3-hydroxyacyl-[acyl-carrier-protein] dehydratase (n-C14:1) (rxn07977_c0), EC 4.2.1.59, 4.2.1.58, 4.2.1.60, 4.2.1.61
   (R)-3-hydroxy-cis-myristol-7-eoyl-[acyl-carrier protein] -> H2O + trans-3-cis-7-myristoleoyl-[acyl-carrier protein]  (cytosol)
   Genes: MAHDIM_03190 or MAHDIM_04635

30. enoyl-[acyl-carrier-protein] reductase (NADH) (n-C14:1) (rxn08390_c0), EC 1.3.1.9
   H+ + NADH + trans-3-cis-7-myristoleoyl-[acyl-carrier protein] <-> NAD + Tetradecenoyl-ACP  (cytosol)
   Genes: MAHDIM_03195

31. 3-oxoacyl-[acyl-carrier-protein] synthase (n-C16:1) (rxn08000_c0), EC 2.3.1.179, 2.3.1.41
   H+ + Malonyl-acyl-carrierprotein- + Tetradecenoyl-ACP -> CO2 + ACP + 3-oxo-cis-palm-9-eoyl-[acyl-carrier protein]  (cytosol)
   Genes: MAHDIM_04625

32. 3-hydroxyacyl-[acyl-carrier-protein] dehydratase (n-C16:1) (rxn07978_c0), EC 4.2.1.59, 4.2.1.58, 4.2.1.60, 4.2.1.61
   (R)-3-hydroxy-cis-palm-9-eoyl-[acyl-carrier protein] -> H2O + trans-3-cis-9-palmitoleoyl-[acyl-carrier protein]  (cytosol)
   Genes: MAHDIM_03190 or MAHDIM_04635

33. enoyl-[acyl-carrier-protein] reductase (NADH) (n-C16:1) (rxn08394_c0), EC 1.3.1.9
   H+ + NADH + trans-3-cis-9-palmitoleoyl-[acyl-carrier protein] <-> NAD + Hexadecenoyl-ACP  (cytosol)
   Genes: MAHDIM_03195

34. 3-oxoacyl-[acyl-carrier-protein] synthase (n-C18:1) (rxn08002_c0), EC 2.3.1.179, 2.3.1.41
   H+ + Malonyl-acyl-carrierprotein- + Hexadecenoyl-ACP -> CO2 + ACP + 3-oxo-cis-vacc-11-enoyl-[acyl-carrier protein]  (cytosol)
   Genes: MAHDIM_04625

35. 3-hydroxyacyl-[acyl-carrier-protein] dehydratase (n-C18:0) (rxn07979_c0), EC 4.2.1.59, 4.2.1.58, 4.2.1.60, 4.2.1.61
   R-3-Hydroxyoctadecanoyl-acyl-carrierprotein- -> H2O + trans-octadec-2-enoyl-[acyl-carrier protein]  (cytosol)
   Genes: MAHDIM_03190 or MAHDIM_04635
   KEGG R07764; MetaNetX MNXR94883

36. 3-hydroxyacyl-[acyl-carrier-protein] dehydratase (n-C18:1) (rxn07980_c0), EC 4.2.1.59, 4.2.1.58, 4.2.1.60, 4.2.1.61
   (R)-3-hydroxy-cis-vacc-11-enoyl-[acyl-carrier protein] -> H2O + trans-3-cis-11-vacceoyl-[acyl-carrier protein]  (cytosol)
   Genes: MAHDIM_03190 or MAHDIM_04635

37. enoyl-[acyl-carrier-protein] reductase (NADH) (n-C18:1) (rxn08398_c0), EC 1.3.1.9
   H+ + NADH + trans-3-cis-11-vacceoyl-[acyl-carrier protein] <-> NAD + Octadecenoyl-ACP  (cytosol)
   Genes: MAHDIM_03195

38. 3-oxoacyl-[acyl-carrier-protein] synthase (n-C12:1) (rxn07997_c0), EC 2.3.1.179, 2.3.1.41
   H+ + Malonyl-acyl-carrierprotein- + cis-dec-3-enoyl-[acyl-carrier protein] -> CO2 + ACP + 3-oxo-cis-dodec-5-enoyl-[acyl-carrier protein]  (cytosol)
   Genes: MAHDIM_04625

39. b-ketoacyl synthetase (Iso-C14:0) (rxn13667_c0), EC 2.3.1.179, 2.3.1.41
   12 H+ + 8 NADPH + 4 Malonyl-acyl-carrierprotein- + Iso-C6:0 ACP -> 4 H2O + 4 CO2 + 8 NADP + 4 ACP + Iso-C14:0 ACP  (cytosol)
   Genes: MAHDIM_04625

40. b-ketoacyl synthetase (Iso-C15:0) (rxn13668_c0), EC 2.3.1.179, 2.3.1.41
   12 H+ + 8 NADPH + 4 Malonyl-acyl-carrierprotein- + Iso-C7:0 ACP -> 4 H2O + 4 CO2 + 8 NADP + 4 ACP + iso-C15:0 ACP  (cytosol)
   Genes: MAHDIM_04625

41. b-ketoacyl synthetase (C15:0) (rxn13669_c0), EC 2.3.1.179, 2.3.1.41
   15 H+ + 10 NADPH + 5 Malonyl-acyl-carrierprotein- + Fatty Acid (n-C5:0 ACP) -> 5 H2O + 5 CO2 + 10 NADP + 5 ACP + pentadecanoyl-ACP (n-C15:0ACP)  (cytosol)
   Genes: MAHDIM_04625

42. b-ketoacyl synthetase (Iso-C16:0) (rxn13671_c0), EC 2.3.1.179, 2.3.1.41
   15 H+ + 10 NADPH + 5 Malonyl-acyl-carrierprotein- + Iso-C6:0 ACP -> 5 H2O + 5 CO2 + 10 NADP + 5 ACP + Iso-C16:0 ACP  (cytosol)
   Genes: MAHDIM_04625

43. b-ketoacyl synthetase (C17:0) (rxn13673_c0), EC 2.3.1.179, 2.3.1.41
   18 H+ + 12 NADPH + 6 Malonyl-acyl-carrierprotein- + Fatty Acid (n-C5:0 ACP) -> 6 H2O + 6 CO2 + 12 NADP + 6 ACP + heptadecanoyl-ACP (n-C17:0ACP)  (cytosol)
   Genes: MAHDIM_04625

44. MALONYL-ACPDECARBOX-RXN (rxn27984_c0), EC 2.3.1.179, 2.3.1.41
   H+ + Malonyl-acyl-carrierprotein- -> CO2 + Acetyl-ACP  (cytosol)
   Genes: MAHDIM_04625

45. Acyl-[acyl-carrier-protein]:malonyl-[acyl-carrier-protein] C-acyltransferase (decarboxylating) (rxn05347_c0), EC 2.3.1.180
   H+ + Malonyl-acyl-carrierprotein- + Acetyl-ACP -> CO2 + Acetoacetyl-ACP + ACP  (cytosol)
   Genes: MAHDIM_04390 or MAHDIM_04605 or MAHDIM_04625
   KEGG R04355; MetaNetX MNXR100912

Genes: MAHDIM_03195, MAHDIM_04390, MAHDIM_03190, MAHDIM_04635, MAHDIM_04605, MAHDIM_04625